# Cardiolipin Biosynthesis CL(15:0/18:0/18:1(9Z)/20:4(8Z,11Z,14Z,17Z)) (SMP0097956, PW098979)

Organism: Drosophila melanogaster
Category: Metabolite Pathway / Metabolic

## Steps
1. NADH + Dihydroxyacetone phosphate + Hydrogen Ion => NAD + Glycerol 3-phosphate; catalyst: Glycerol-3-phosphate dehydrogenase [NAD(+)], cytoplasmic (Gpdh)
2. Pentadecanoyl-CoA + Glycerol 3-phosphate => Coenzyme A + LPA(15:0/0:0); catalyst: BcDNA.GH07066 (mino)
3. Stearoyl-CoA + LPA(15:0/0:0) => PA(15:0/18:0) + Coenzyme A; catalyst: 1-acyl-sn-glycerol-3-phosphate acyltransferase (Agpat1)
4. Transport: PA(15:0/18:0) [Mitochondrial Outer Membrane] => PA(15:0/18:0) [Mitochondrial Inner Membrane]
5. PA(15:0/18:0) + Cytidine triphosphate => CDP-DG(15:0/18:0) + Pyrophosphate; catalyst: Phosphatidate cytidylyltransferase (CdsA-RA); EC 2.7.7.41
6. CDP-DG(15:0/18:0) + Glycerol 3-phosphate => Cytidine monophosphate + PGP(15:0/18:0); catalyst: CDP-diacylglycerol--glycerol-3-phosphate 3-phosphatidyltransferase (PL D); EC 2.7.8.5
7. Water + PGP(15:0/18:0) => PG(15:0/18:0) + Phosphate; catalyst: Phosphatidylglycerophosphatase and protein-tyrosine phosphatase 1 (PTPMT1)
8. PG(15:0/18:0) + CDP-DG(18:1(9Z)/20:4(8Z,11Z,14Z,17Z)) => Cytidine monophosphate + CL(15:0/18:0/18:1(9Z)/20:4(8Z,11Z,14Z,17Z)); catalyst: Probable cardiolipin synthase (CMP-forming) (CLS)

## Linked pathways
Glycolysis via Dihydroxyacetone phosphate

## Proteins
Phosphatidate cytidylyltransferase (CdsA-RA, B6IDT4); BcDNA.GH07066 (mino, Q9Y137); 1-acyl-sn-glycerol-3-phosphate acyltransferase (Agpat1, Q9VYJ4); Glycerol-3-phosphate dehydrogenase [NAD(+)], cytoplasmic (Gpdh, Q9VML0); CDP-diacylglycerol--glycerol-3-phosphate 3-phosphatidyltransferase (PL D, Q9VE36); Phosphatidylglycerophosphatase and protein-tyrosine phosphatase 1 (PTPMT1, Q9VCI6); Probable cardiolipin synthase (CMP-forming) (CLS, Q9VBN4)

## Metabolites
CDP-DG(15:0/18:0); CDP-DG(18:1(9Z)/20:4(8Z,11Z,14Z,17Z)); CL(15:0/18:0/18:1(9Z)/20:4(8Z,11Z,14Z,17Z)); Coenzyme A; Cytidine monophosphate; Cytidine triphosphate; Dihydroxyacetone phosphate; Glycerol 3-phosphate; Hydrogen Ion; LPA(15:0/0:0); NAD; NADH; PA(15:0/18:0); PG(15:0/18:0); PGP(15:0/18:0); Pentadecanoyl-CoA; Phosphate; Pyrophosphate; Stearoyl-CoA; Water

## Description
Cardiolipin (CL) is an important component of the inner mitochondrial membrane where it constitutes about 20% of the total lipid composition. It is essential for the optimal function of numerous enzymes that are involved in mitochondrial energy metabolism (Wikipedia). Cardiolipin biosynthesis occurs mainly in the mitochondria, but there also exists an alternative synthesis route for CDP-diacylglycerol that takes place in the endoplasmic reticulum. This second route may supplement this pathway. All membrane-localized enzymes are coloured dark green in the image. First, dihydroxyacetone phosphate (or glycerone phosphate) from glycolysis is used by the cytosolic enzyme glycerol-3-phosphate dehydrogenase [NAD(+)] to synthesize sn-glycerol 3-phosphate. Second, the mitochondrial outer membrane enzyme glycerol-3-phosphate acyltransferase esterifies an acyl-group to the sn-1 position of sn-glycerol 3-phosphate to form 1-acyl-sn-glycerol 3-phosphate (lysophosphatidic acid or LPA). Third, the enzyme 1-acyl-sn-glycerol-3-phosphate acyltransferase converts LPA into phosphatidic acid (PA or 1,2-diacyl-sn-glycerol 3-phosphate) by esterifying an acyl-group to the sn-2 position of the glycerol backbone. PA is then transferred to the inner mitochondrial membrane to continue cardiolipin synthesis. Fourth, magnesium-dependent phosphatidate cytidylyltransferase catalyzes the conversion of PA into CDP-diacylglycerol. Fifth, CDP-diacylglycerol--glycerol-3-phosphate 3-phosphatidyltransferase synthesizes phosphatidylglycerophosphate (PGP). Sixth, phosphatidylglycerophosphatase and protein-tyrosine phosphatase dephosphorylates PGP to form phosphatidylglycerol (PG). Last, cardiolipin synthase catalyzes the synthesis of cardiolipin by transferring a phosphatidyl group from a second CDP-diacylglycerol to PG. It requires a divalent metal cation cofactor.

## References
PMID 21676256, PMID 22409430, PMID 21985965, PMID 10731132, PMID 12537568, PMID 12537572